oleate biosynthesis IV (anaerobic) in Fusobacterium mortiferum ATCC 9817
Subsystem of Generated by homology with MetaCyc database (JunGeng/Microbiota-D3), a genome-scale metabolic model of Fusobacterium mortiferum ATCC 9817. It holds 4 reactions and 2 genes.

1. (9Z)-3-oxo-octadec-9-enoyl-[acp] synthase, EC 2.3.1.179, 2.3.1.41
   7Z-hexadec-7-enoyl-ACPs + Malonyl-acyl-carrierprotein- + H+ → 9Z-3-oxo-octadec-9-enoyl-ACPs + Acyl carrier protein + CO2  (system)
   Genes: fabF
   Evidence: PMID 11566998

2. (5Z)-3-oxo-tetradec-5-enoyl-[acyl-carrier-protein] synthase, EC 2.3.1.179, 2.3.1.41
   3Z-dodec-3-enoyl-ACPs + Malonyl-acyl-carrierprotein- + H+ → 5Z-3-oxo-tetradec-5-enoyl-ACPs + Acyl carrier protein + CO2  (system)
   Genes: fabF
   Evidence: PMID 11566998

3. (7Z)-3-oxo-hexadec-7-enoyl-[acp] synthase, EC 2.3.1.179, 2.3.1.41
   5Z-tetradec-5-enoyl-ACPs + Malonyl-acyl-carrierprotein- + H+ → 7Z-3-oxo-hexadec-7-enoyl-ACPs + Acyl carrier protein + CO2  (system)
   Genes: fabF
   Evidence: PMID 11566998

4. (3R)-3-hydroxydodecanoyl dehydratase;(R)-3-hydroxydodecanoyl-[acp] dehydratase;(3R)-3-hydroxydodecanoyl-[acyl-carrier protein] dehydratase;(R)3-hydroxydodecanoyl-[acp]-[acyl-carrier protein]hydro-lyase (trans-dodeca-2-enoyl-[acyl-carrier-protein]-forming), EC 2.3.1.86, 2.3.1.85, 4.2.1.59
   D-3-Hydroxydodecanoyl-[acp] → (2E)-Dodecenoyl-[acp] + H2O  (system)
   Genes: fabZ

Genes: fabF, fabZ